Pyruvate metabolism in Eubacterium sp SB2
Subsystem of AGORA2 Eubacterium sp SB2, a genome-scale metabolic model of Eubacterium sp SB2, version 2.01. It holds 24 reactions and 53 genes.

reaction | equation | compartment | EC | gene rule | PMID
ACALD: acetaldehyde dehydrogenase (acetylating) | Acetaldehyde + Coenzyme A + Nicotinamide adenine dinucleotide <=> Acetyl-CoA + proton + Nicotinamide adenine dinucleotide - reduced | cytosol | 1.2.1.10 | (BN1938_RS17535 or BN1938_RS11825) or (BN1938_RS13785 or BN1938_RS05700 or BN1938_RS11825 or BN1938_RS11845 or BN1938_RS17535 or BN1938_RS01555) | -
ACCOACL: Acetyl-CoA:carbon-dioxide ligase (ADP-forming) | Acetyl-CoA + Carboxybiotin-carboxyl-carrier protein => Holocarboxylase (biotin covalent bound to Lys residue of apoC) + Malonyl-CoA | cytosol | 6.4.1.2 | BN1938_RS21000 and (BN1938_RS21000 or BN1938_RS17820) | -
POR4: Pyruvate-flavodoxin oxidoreductase (EC 1.2.7.-) | Acetyl-CoA + Carbon dioxide + Reduced ferredoxin <=> Coenzyme A + Oxidized ferredoxin + proton + Pyruvate | cytosol | 1.2.7.1 | BN1938_RS15715 | -
ACHBS: 2-aceto-2-hydroxybutanoate synthase | 2-Oxobutanoate + proton + Pyruvate => (S)-2-Aceto-2-hydroxybutanoate + Carbon dioxide | cytosol | 2.2.1.6 | (BN1938_RS14965 or BN1938_RS20165 or BN1938_RS01805) or (BN1938_RS21405 or BN1938_RS14960) | -
LDH_D: D-Lactate Dehydrogenase | D-lactate + Nicotinamide adenine dinucleotide <=> proton + Nicotinamide adenine dinucleotide - reduced + Pyruvate | cytosol | 1.1.1.28 | BN1938_RS00240 or BN1938_RS16385 | -
PFL: pyruvate formate lyase | Coenzyme A + Pyruvate => Acetyl-CoA + Formate | cytosol | 2.3.1.54 | BN1938_RS20360 or BN1938_RS20365 or BN1938_RS15395 or BN1938_RS08165 or BN1938_RS19575 or BN1938_RS12285 or BN1938_RS06435 or BN1938_RS09925 or BN1938_RS09260 or BN1938_RS08245 or BN1938_RS01495 or BN1938_RS05685 or BN1938_RS03910 or BN1938_RS17025 or BN1938_RS10965 | -
PTAr: phosphotransacetylase | Acetyl-CoA + hydrogenphosphate <=> Acetyl phosphate + Coenzyme A | cytosol | 2.3.1.8 | BN1938_RS21835 | -
ACKr: acetate kinase | Acetate + ATP <=> Acetyl phosphate + ADP | cytosol | 2.7.2.1 | BN1938_RS21830 | -
ACYP_2: acylphosphatase (2) | Acetyl phosphate + Water => Acetate + proton + hydrogenphosphate | cytosol | 3.6.1.7 | BN1938_RS09915 | -
ALCD19: alcohol dehydrogenase (glycerol) | D-Glyceraldehyde + proton + Nicotinamide adenine dinucleotide - reduced <=> Glycerol + Nicotinamide adenine dinucleotide | cytosol | 1.1.1.1 | BN1938_RS13785 or BN1938_RS05700 or BN1938_RS11825 or BN1938_RS17535 or BN1938_RS11845 or BN1938_RS01555 | -
ALCD22_D: Alcohol Dehydrogenase (D-Lactaldehyde) | (R)-lactaldehyde + Nicotinamide adenine dinucleotide => proton + methylglyoxal + Nicotinamide adenine dinucleotide - reduced | cytosol | - | BN1938_RS05705 or BN1938_RS05705 | -
ALR2: Aldose Reductase (Methylglyoxal) | proton + methylglyoxal + Nicotinamide adenine dinucleotide phosphate - reduced => hydroxyacetone + Nicotinamide adenine dinucleotide phosphate | cytosol | 1.1.1.- | BN1938_RS18195 or BN1938_RS07075 or BN1938_RS04060 or BN1938_RS11650 or BN1938_RS03870 or BN1938_RS19135 | -
LGTHL: Lactoylglutathione Lyase | Reduced glutathione + methylglyoxal => (R)-S-lactoylglutathionate(1-) | cytosol | 4.4.1.5 | BN1938_RS00480 | -
GLYOX: Hydroxyacylglutathione Hydrolase | Water + (R)-S-lactoylglutathionate(1-) => Reduced glutathione + proton + D-lactate | cytosol | 3.1.2.6 | BN1938_RS15080 | -
LDH_D2: D-lactate dehydrogenase | D-lactate + Ubiquinone-8 => Pyruvate + Ubiquinol-8 | cytosol | 1.1.2.4 | BN1938_RS16385 or BN1938_RS00240 | -
ALCD4: alcohol dehydrogenase (butanol) | butanol + Nicotinamide adenine dinucleotide <=> Butanal + proton + Nicotinamide adenine dinucleotide - reduced | cytosol | 1.1.1.- | BN1938_RS19135 or BN1938_RS03870 or BN1938_RS18195 or BN1938_RS07075 or BN1938_RS11650 or BN1938_RS04060 | -
ALCDPPAL: alcohol dehydrogenase Propanal | proton + Nicotinamide adenine dinucleotide - reduced + Propanal <=> Nicotinamide adenine dinucleotide + 1-Propanol | cytosol | - | BN1938_RS01555 or BN1938_RS17535 or BN1938_RS11845 or BN1938_RS11825 or BN1938_RS05700 or BN1938_RS13785 | -
DHAPT: Dihydroxyacetone phosphotransferase | glycerone + Phosphoenolpyruvate => Dihydroxyacetone phosphate + Pyruvate | cytosol | 2.7.1.121 | BN1938_RS12475 or BN1938_RS18110 or BN1938_RS07570 | -
MGSA: Methylglyoxal Synthase | Dihydroxyacetone phosphate => methylglyoxal + hydrogenphosphate | cytosol | 4.2.3.3 | BN1938_RS05555 or BN1938_RS20510 | -
LCADi: Lactaldehyde Dehydrogenase | Water + (S)-lactaldehyde + Nicotinamide adenine dinucleotide => 2 proton + L-lactate + Nicotinamide adenine dinucleotide - reduced | cytosol | 1.2.1.22 | BN1938_RS21445 | -
L_LACD: L-Lactate dehydrogenase, irreversible | 2 Ferricytochrome c + L-lactate => 2 Ferrocytochrome C + 2 proton + Pyruvate | cytosol | - | BN1938_RS19590 | -
L_LACD2: L-Lactate dehydrogenase (ubiquinone) | L-lactate + Ubiquinone-8 => Pyruvate + Ubiquinol-8 | cytosol | 1.1.2.3 | BN1938_RS21460 or BN1938_RS19590 | -
L_LACD3: L-Lactate dehydrogenase (menaquinone) | L-lactate + Menaquinone 8 => Menaquinol 8 + Pyruvate | cytosol | 1.1.2.3 | BN1938_RS21460 or BN1938_RS19590 | -
ME2: Malic Enzyme (NADP) | L-malate + Nicotinamide adenine dinucleotide phosphate => Carbon dioxide + Nicotinamide adenine dinucleotide phosphate - reduced + Pyruvate | cytosol | 1.1.1.40 | BN1938_RS07355 or BN1938_RS18030 | -

Genes: BN1938_RS17535, BN1938_RS11825, BN1938_RS13785, BN1938_RS05700, BN1938_RS11845, BN1938_RS01555, BN1938_RS21000, BN1938_RS17820, BN1938_RS14965, BN1938_RS20165, BN1938_RS01805, BN1938_RS21405, BN1938_RS14960, BN1938_RS21830, BN1938_RS09915, BN1938_RS05705, BN1938_RS19135, BN1938_RS03870, BN1938_RS18195, BN1938_RS07075, BN1938_RS11650, BN1938_RS04060, BN1938_RS12475, BN1938_RS18110, BN1938_RS07570, BN1938_RS15080, BN1938_RS21445, BN1938_RS00240, BN1938_RS16385, BN1938_RS00480, BN1938_RS19590, BN1938_RS21460, BN1938_RS07355, BN1938_RS18030, BN1938_RS05555, BN1938_RS20510, BN1938_RS20360, BN1938_RS20365, BN1938_RS15395, BN1938_RS08165, BN1938_RS19575, BN1938_RS12285, BN1938_RS06435, BN1938_RS09925, BN1938_RS09260, BN1938_RS08245, BN1938_RS01495, BN1938_RS05685, BN1938_RS03910, BN1938_RS17025, BN1938_RS10965, BN1938_RS15715, BN1938_RS21835